Pathway: Cysteine and methionine metabolism - Bifidobacterium longum subsp. infantis ATCC 15697 (JGI)
KEGG pathway bln00270
Organism: Bifidobacterium longum subsp. infantis ATCC 15697 (JGI) (Prokaryotes > Bacteria > Actinomycetota > Bifidobacterium)
Derived from the reference map by orthology, which does not show that the pathway is active here.
Class: Metabolism > Amino acid metabolism

Methionine biosynthesis, aspartate => homoserine => methionine (module M00017, complete in this genome):
Step 1: L-Aspartate => 4-Phospho-L-aspartate. ATP + L-Aspartate <=> ADP + 4-Phospho-L-aspartate (R00480, EC 2.7.2.4). Catalysed by aspartate kinase: Blon_0164.
Step 2: 4-Phospho-L-aspartate => L-Aspartate 4-semialdehyde. L-Aspartate 4-semialdehyde + Orthophosphate + NADP+ <=> 4-Phospho-L-aspartate + NADPH + H+ (R02291, EC 1.2.1.11). Catalysed by aspartate-semialdehyde dehydrogenase: Blon_0166.
Step 3: L-Aspartate 4-semialdehyde <=> L-Homoserine. L-Homoserine + NAD+ <=> L-Aspartate 4-semialdehyde + NADH + H+ (R01773, EC 1.1.1.3). Catalysed by homoserine dehydrogenase: Blon_2316. Alternatively: L-Homoserine + NADP+ <=> L-Aspartate 4-semialdehyde + NADPH + H+ (R01775, EC 1.1.1.3). Catalysed by homoserine dehydrogenase: Blon_2316.
Step 4: L-Homoserine <=> O-Succinyl-L-homoserine. Succinyl-CoA + L-Homoserine <=> CoA + O-Succinyl-L-homoserine (R01777, EC 2.3.1.46). Catalysed by homoserine O-succinyltransferase/O-acetyltransferase: Blon_0302.
Step 5: O-Succinyl-L-homoserine => L-Cystathionine. O-Succinyl-L-homoserine + L-Cysteine <=> L-Cystathionine + Succinate (R03260, EC 2.5.1.48). Catalysed by cystathionine gamma-synthase: Blon_2003.
Step 6: From the product of step 3: L-Homoserine => O-Phospho-L-homoserine. ATP + L-Homoserine <=> ADP + O-Phospho-L-homoserine (R01771, EC 2.7.1.39). Catalysed by homoserine kinase: Blon_2315.
Step 7: O-Phospho-L-homoserine => L-Cystathionine. Reaction R13363. No gene is listed for this step.
Step 8: L-Cystathionine => L-Homocysteine. L-Cystathionine + H2O <=> L-Homocysteine + Ammonia + Pyruvate (R01286, EC 4.4.1.13). Catalysed by cysteine-S-conjugate beta-lyase: Blon_0748; cysteine-S-conjugate beta-lyase: Blon_0652, Blon_2320.
Step 9: L-Homocysteine => L-Methionine. 5-Methyltetrahydropteroyltri-L-glutamate + L-Homocysteine <=> Tetrahydropteroyltri-L-glutamate + L-Methionine (R04405, EC 2.1.1.14). Catalysed by 5-methyltetrahydropteroyltriglutamate--homocysteine methyltransferase: Blon_1455.

Methionine degradation (module M00035, partly present):
Step 1: L-Methionine => S-Adenosyl-L-methionine. Orthophosphate + Diphosphate + S-Adenosyl-L-methionine <=> ATP + L-Methionine + H2O (R00177, EC 2.5.1.6). Catalysed by S-adenosylmethionine synthetase: Blon_2136.
Step 2: S-Adenosyl-L-methionine => S-Adenosyl-L-homocysteine. S-Adenosyl-L-methionine + DNA cytosine <=> S-Adenosyl-L-homocysteine + 5-Methylcytosine in DNA (R04858, EC 2.1.1.37). Catalysed by DNA (cytosine-5)-methyltransferase 1: Blon_0092, Blon_1145, Blon_1526.
Step 3: S-Adenosyl-L-homocysteine => L-Homocysteine. S-Adenosyl-L-homocysteine + H2O <=> Adenosine + L-Homocysteine (R00192, EC 3.13.2.1). Catalysed by adenosylhomocysteinase: Blon_1952.
Step 4: L-Serine + L-Homocysteine => L-Cystathionine. Reaction R01290. No gene is listed for this step.

Cysteine biosynthesis, methionine => cysteine (module M00609, partly present):
Step 1: L-Methionine => S-Adenosyl-L-methionine. Reaction R00177 (Blon_2136), as in step 1 of module M00035.
Step 2: S-Adenosyl-L-methionine => S-Adenosyl-L-homocysteine. Reaction R10404. No gene is listed for this step.
Step 3: S-Adenosyl-L-homocysteine => S-Ribosyl-L-homocysteine. S-Adenosyl-L-homocysteine + H2O <=> S-Ribosyl-L-homocysteine + Adenine (R00194, EC 3.2.2.9). Catalysed by adenosylhomocysteine nucleosidase: Blon_0359.
Step 4: S-Ribosyl-L-homocysteine => L-Homocysteine. S-Ribosyl-L-homocysteine <=> (S)-4,5-Dihydroxypentane-2,3-dione + L-Homocysteine (R01291, EC 4.4.1.21). Catalysed by S-ribosylhomocysteine lyase: Blon_2000.
Step 5: L-Homocysteine => L-Cystathionine. Reaction R10305. No gene is listed for this step.
Step 6: L-Cystathionine <=> L-Cysteine. Reaction R01001. No gene is listed for this step.

Further reactions:
5'-Methylthioadenosine => 5-Methylthio-D-ribose. 5'-Methylthioadenosine + H2O <=> Adenine + 5-Methylthio-D-ribose (R01401, EC 3.2.2.9). Catalysed by adenosylhomocysteine nucleosidase: Blon_0359.
5'-Methylthioadenosine => S-Methyl-5-thio-D-ribose 1-phosphate. 5'-Methylthioadenosine + Orthophosphate <=> Adenine + S-Methyl-5-thio-D-ribose 1-phosphate (R01402, EC 2.4.2.28). Catalysed by purine-nucleoside/S-methyl-5'-thioadenosine phosphorylase / adenosine deaminase: Blon_0352.
Methanethiol => L-Methionine. O-Acetyl-L-homoserine + Methanethiol <=> L-Methionine + Acetate (R00651, EC 2.5.1.49). Catalysed by O-acetylhomoserine (thiol)-lyase: Blon_0757, Blon_1696.
L-Homoserine => O-Acetyl-L-homoserine. Acetyl-CoA + L-Homoserine <=> CoA + O-Acetyl-L-homoserine (R01776, EC 2.3.1.31). Catalysed by homoserine O-succinyltransferase/O-acetyltransferase: Blon_0302.
O-Acetyl-L-homoserine => L-Homocysteine. O-Acetyl-L-homoserine + Hydrogen sulfide <=> L-Homocysteine + Acetate (R01287, EC 2.5.1.49). Catalysed by O-acetylhomoserine (thiol)-lyase: Blon_0757, Blon_1696.
O-Acetyl-L-homoserine => L-Homocysteine. O-Acetyl-L-homoserine + Thiosulfate + Thioredoxin + H+ <=> L-Homocysteine + Sulfite + Thioredoxin disulfide + Acetate (R02026). Catalysed by cystathionine gamma-synthase: Blon_2003; O-acetylhomoserine (thiol)-lyase: Blon_0757, Blon_1696.
O-Acetyl-L-homoserine => L-Cystathionine. O-Acetyl-L-homoserine + L-Cysteine <=> L-Cystathionine + Acetate (R03217, EC 2.5.1.48). Catalysed by cystathionine gamma-synthase: Blon_2003.
O-Succinyl-L-homoserine => 2-Oxobutanoate. O-Succinyl-L-homoserine + H2O <=> 2-Oxobutanoate + Succinate + Ammonia (R00999, EC 2.5.1.48). Catalysed by cystathionine gamma-synthase: Blon_2003.
2-Oxobutanoate <=> (S)-2-Aminobutanoate. (S)-2-Aminobutanoate + 2-Oxoglutarate <=> 2-Oxobutanoate + L-Glutamate (R10991, EC 2.6.1.42). Catalysed by branched-chain amino acid aminotransferase: Blon_1574.
(S)-2-Aminobutanoate => gamma-L-Glutamyl-L-2-aminobutyrate. ATP + L-Glutamate + (S)-2-Aminobutanoate <=> ADP + Orthophosphate + gamma-L-Glutamyl-L-2-aminobutyrate (R10993, EC 6.3.2.2). Catalysed by glutamate---cysteine ligase: Blon_0617.
O-Succinyl-L-homoserine => L-Homocysteine. O-Succinyl-L-homoserine + Hydrogen sulfide <=> L-Homocysteine + Succinate (R01288, EC 2.5.1.48). Catalysed by cystathionine gamma-synthase: Blon_2003.
L-Cysteine <=> Pyruvate. L-Cysteine + H2O <=> Hydrogen sulfide + Pyruvate + Ammonia (R00782, EC 4.4.1.13). Catalysed by cysteine-S-conjugate beta-lyase: Blon_0748; cysteine-S-conjugate beta-lyase: Blon_0652, Blon_2320.
3-Sulfino-L-alanine => 3-Sulfinylpyruvate. 3-Sulfino-L-alanine + 2-Oxoglutarate <=> 3-Sulfinylpyruvate + L-Glutamate (R02619, EC 2.6.1.1). Catalysed by aspartate aminotransferase: Blon_0491, Blon_2297; aspartate aminotransferase: Blon_1439.
Mercaptopyruvate => 3-Mercaptolactate. 3-Mercaptolactate + NAD+ <=> Mercaptopyruvate + NADH + H+ (R03104, EC 1.1.1.27). Catalysed by L-lactate dehydrogenase: Blon_0840, Blon_1090.
L-Cysteine <=> Mercaptopyruvate. L-Cysteine + 2-Oxoglutarate <=> Mercaptopyruvate + Glutamate (R00896, EC 2.6.1.1). Catalysed by aspartate aminotransferase: Blon_0491, Blon_2297; aspartate aminotransferase: Blon_1439.
L-Cysteate <=> 3-Sulfopyruvate. L-Cysteate + 2-Oxoglutarate <=> 3-Sulfopyruvate + L-Glutamate (R02433, EC 2.6.1.1). Catalysed by aspartate aminotransferase: Blon_0491, Blon_2297; aspartate aminotransferase: Blon_1439.
L-Cystine => Thiocysteine. L-Cystine + H2O <=> Pyruvate + Ammonia + Thiocysteine (R02408, EC 4.4.1.13). Catalysed by cysteine-S-conjugate beta-lyase: Blon_0748; cysteine-S-conjugate beta-lyase: Blon_0652, Blon_2320.
L-Serine => Dehydroalanine. L-Serine <=> Dehydroalanine + H2O (R00590, EC 4.3.1.17). Catalysed by L-serine dehydratase: Blon_1778.
O-Phospho-L-serine <=> 3-Phosphonooxypyruvate. O-Phospho-L-serine + 2-Oxoglutarate <=> 3-Phosphonooxypyruvate + L-Glutamate (R04173, EC 2.6.1.52). Catalysed by phosphoserine aminotransferase: Blon_2148.
3-Phosphonooxypyruvate <=> 3-Phospho-D-glycerate. 3-Phospho-D-glycerate + NAD+ <=> 3-Phosphonooxypyruvate + NADH + H+ (R01513, EC 1.1.1.95). Catalysed by D-3-phosphoglycerate dehydrogenase / 2-oxoglutarate reductase: Blon_0845.

Modules complete in this genome:
Methionine biosynthesis, aspartate => homoserine => methionine (M00017)
